Amino acid metabolism: Valine, Leucine and Isoleucine biosynthesis in an organism or community that the file does not name
Subsystem of SRR9220317.asm1 (Gibbons-Lab/2021_microbiome_course_data), a genome-scale metabolic model of an organism or community that the file does not name. It holds 3 reactions and 3 genes.
The model file names no subsystems; reactions are grouped by the subsystem or pathway that their identifiers have in BiGG, VMH, KEGG or MetaCyc, so a group may be only a fragment of its pathway.

1. Acetolactate synthase (step 2)
   2-(alpha-Hydroxyethyl)thiamine diphosphate + Pyruvate => (S)-2-Acetolactate + Thiamine diphosphate  (cytosol)
   Genes: k141_23_277 or k141_23_278

2. Ketol-acid reductoisomerase
   (S)-2-Aceto-2-hydroxybutanoate => (R)-3-Hydroxy-3-methyl-2-oxopentanoate  (cytosol)
   Genes: k141_23_105

3. Ketol-acid reductoisomerase, (R)-2,3-Dihydroxy-3-methylpentanoate forming
   (R)-3-Hydroxy-3-methyl-2-oxopentanoate + H+ + NADPH => (R)-2,3-Dihydroxy-3-methylpentanoate + NADP+  (cytosol)
   Genes: k141_23_105